Path2Models BMID000000141309: Reactions with no subsystem (part 5 of 6)
Organism: Escherichia coli O157:H7 str. Sakai
958 reactions and 770 genes.

reaction | equation | compartment | EC | gene rule | PMID
UDP-N-acetyl-D-glucosamine:undecaprenyl-phosphate N-acetyl-D-glucosamine phosphotransferase | UDP-N-acetyl-alpha-D-glucosamine(2-) + ditrans,octacis-undecaprenyl phosphate ⇌ N-acetyl-D-glucosaminyldiphospho-ditrans,octacis-undecaprenol + UMP(2-) | intracellular | 2.7.8.33 | MetaCyc_GJFA_4692_MONOMER | -
RXN-14025 | UMP(2-) + H2O ⇌ uridine + phosphate | intracellular | - | MetaCyc_GJFA_528_MONOMER or MetaCyc_GJFA_5345_MONOMER | -
MNXR62269_i | UDP-N-acetylmuramoyl-L-alanyl-D-glutamyl-6-carboxy-L-lysyl-D-alanyl-D-alanine + trans,octacis-decaprenyl phosphate ⇌ N-acetylmuramoyl-pentapeptide-diphospho-decaprenol + UMP(2-) | intracellular | 2.7.8.- | MetaCyc_GJFA_89_MONOMER | -
MNXR62270_i | H(+) + N-acetylglucosamine--N-acetylmuramyl-(pentapeptide) pyrophosphoryl-decaprenol + UDP ⇌ N-acetylmuramoyl-pentapeptide-diphospho-decaprenol + UDP-N-acetyl-alpha-D-glucosamine(2-) | intracellular | 2.4.1.227 | MetaCyc_GJFA_92_MONOMER | -
MNXR62354_i | H(+) + N-acetylmuramoyl-L-alanyl-D-glutamyl-L-lysyl-D-alanine-diphosphoundecaprenyl-N-acetylglucosamine + UDP ⇌ N-acetylmuramoyl-L-alanyl-γ-D-glutamyl-L-lysyl- D-alanyl-diphosphoundecaprenol + UDP-N-acetyl-alpha-D-glucosamine(2-) | intracellular | 2.4.1.227 | MetaCyc_GJFA_92_MONOMER | -
MNXR37391_i | ditrans,octacis-undecaprenyl phosphate + UDP-N-acetylmuramoyl-L-alanyl-γ-D-glutamyl-L-lysyl-D-alanine ⇌ N-acetylmuramoyl-L-alanyl-γ-D-glutamyl-L-lysyl- D-alanyl-diphosphoundecaprenol + UMP(2-) | intracellular | 2.7.8.13 | MetaCyc_GJFA_89_MONOMER | -
MNXR14429_i | H(+) + 2 H(+) + UMP(2-) + 2 phosphate ⇌ UTP (3-) + 2 H2O | intracellular | 3.1.3.2, 3.6.1.29, 3.6.1.5 | - | -
MNXR24870_i | diphosphate(3-) + a uridylylated PII protein ⇌ a PII protein + UTP (3-) | intracellular | 2.7.7.59 | MetaCyc_GJFA_167_MONOMER | -
MNXR24364_i | H2O + an oxidized flavodoxin + dUTP(3-) ⇌ UTP (3-) + a reduced flavodoxin | intracellular | - | - | -
RXN-13991 | a 7,8-dihydroxy-long-chain acyl-[acp]: + dioxygen + a reduced flavodoxin ⇌ 7-oxoheptanoyl-[acyl-carrier-protein]: + an n-alkanal + 2 H2O + an oxidized flavodoxin | intracellular | - | - | -
RXN-13834 | acyl-[acyl-carrier protein] + 2 a reduced flavodoxin + 3 dioxygen ⇌ a pimelyl-[acp] + an n-alkanal + 2 an oxidized flavodoxin + 3 H2O + H(+) | intracellular | - | - | -
RXN-13836 | a 7-hydroxy-long-chain acyl-[acp]: + a reduced flavodoxin + dioxygen ⇌ a 7,8-dihydroxy-long-chain acyl-[acp]: + an oxidized flavodoxin + H2O | intracellular | - | - | -
RXN-13835 | acyl-[acyl-carrier protein] + a reduced flavodoxin + dioxygen ⇌ a 7-hydroxy-long-chain acyl-[acp]: + an oxidized flavodoxin + H2O | intracellular | - | - | -
MNXR24363_i | H2O + dCTP(3-) + an oxidized flavodoxin ⇌ a reduced flavodoxin + CTP(3-) | intracellular | - | - | -
MNXR24844_i | ATP + a tRNA precursor + 2 CTP(3-) ⇌ 3 diphosphate(3-) + a tRNA containing a 3' CCA end | intracellular | 2.7.7.72 | MetaCyc_GJFA_3898_MONOMER | -
RXN66-483 | a 2-methyl branched 2,3,4-saturated fatty acid: + CoA + ATP ⇌ a 2-methyl branched 2,3,4-saturated fatty acyl-CoA: + diphosphate(3-) + AMP | intracellular | - | - | -
MNXR2015_i | diphosphate(3-) + AMP + linoleoyl-CoA(4-) ⇌ CoA + linoleate + ATP | intracellular | 6.2.1.3 | MetaCyc_GJFA_2487_MONOMER | -
MNXR64141_i | diphosphate(3-) + AMP + a 3-methyl-branched 2,3,4-saturated fatty acyl-CoA ⇌ CoA + ATP + a 3-methyl-branched 2,3,4-saturated fatty acid | intracellular | 6.2.1.- | - | -
MNXR22988_i | diphosphate(3-) + AMP + acyl-CoA ⇌ CoA + ATP + oleate | intracellular | 6.2.1.3 | MetaCyc_GJFA_2487_MONOMER | -
MNXR2010_i | diphosphate(3-) + AMP + oleoyl-CoA(4-) ⇌ CoA + ATP + oleate | intracellular | 6.2.1.3 | MetaCyc_GJFA_2487_MONOMER | -
MNXR22237_i | H2O + an all-trans-retinyl ester ⇌ oleate + all-trans-retinol | intracellular | 3.1.1.1 | MetaCyc_GJFA_4224_MONOMER | -
MNXR55353_i | diphosphate(3-) + (Z)-15-tetracosenoyl-CoA + AMP ⇌ CoA + ATP + nervonate | intracellular | 6.2.1.3 | MetaCyc_GJFA_2487_MONOMER | -
MNXR2041_i | diphosphate(3-) + AMP + octanoyl-CoA(4-) ⇌ CoA + ATP + octanoate | intracellular | 6.2.1.2, 6.2.1.3 | - | -
MNXR63196_i | 2 H(+) + diphosphate(3-) + AMP + a [tRNAIle2]-2-lysidine34 ⇌ a [tRNAIle2]-cytidine34 + ATP + L-lysinium(1+) | intracellular | 6.3.4.19 | MetaCyc_GJFA_188_MONOMER | -
RXN66-480 | phytenate: C20H37O2 + ATP + CoA ⇌ phytenoyl-CoA: C41H68N7O17P3S + AMP + diphosphate(3-) | intracellular | - | MetaCyc_GJFA_2487_MONOMER | -
RXN66-484 | pristanate + CoA + ATP ⇌ pristanoyl-CoA + diphosphate(3-) + AMP | intracellular | - | - | -
MNXR22341_i | diphosphate(3-) + AMP + 3-[(3aS,4S,7aS)-7a-methyl-1,5-dioxo-octahydro-1H-inden-4-yl]propanoyl-CoA ⇌ CoA + ATP + 9,17-dioxo-1,2,3,4,10,19-hexanorandrostan-5-oate | intracellular | 6.2.1.3 | MetaCyc_GJFA_2487_MONOMER | -
MNXR62670_i | 2 H(+) + 3-oxocholest-4-en-26-oate + CoA + ATP ⇌ diphosphate(3-) + AMP + 3-oxocholest-4-en-26-oyl-CoA | intracellular | 6.2.1.3 | MetaCyc_GJFA_2487_MONOMER | -
MNXR20434_i | ATP + a glutamine synthase ⇌ diphosphate(3-) + adenylyl-glutamine synthase | intracellular | 2.7.7.42 | MetaCyc_GJFA_3895_MONOMER | -
Deoxynucleoside triphosphate:DNA deoxynucleotidyltransferase | 2'-deoxyribonucleoside triphosphate + DNA ⇌ diphosphate(3-) + DNA | intracellular | 2.7.7.31, 2.7.7.49, 2.7.7.7 | MetaCyc_GJFA_5411_MONOMER or MetaCyc_GJFA_216_MONOMER or MetaCyc_GJFA_673_MONOMER or MetaCyc_GJFA_1660_MONOMER or MetaCyc_GJFA_2526_MONOMER or MetaCyc_GJFA_4774_MONOMER or MetaCyc_GJFA_5244_MONOMER or MetaCyc_GJFA_63_MONOMER or MetaCyc_GJFA_184_MONOMER or MetaCyc_GJFA_262_MONOMER or MetaCyc_GJFA_518_MONOMER or MetaCyc_GJFA_1463_MONOMER or MetaCyc_GJFA_1661_MONOMER or MetaCyc_GJFA_4604_MONOMER | -
MNXR61634_i | H2O + DNA ⇌ DNA + a nucleoside monophosphate | intracellular | 3.1.11.1 | MetaCyc_GJFA_2777_MONOMER | -
5'-ribonucleotide phosphohydrolase | H2O + a nucleoside monophosphate ⇌ ribonucleoside + phosphate | intracellular | 3.1.3.31, 3.1.3.5 | MetaCyc_GJFA_702_MONOMER or MetaCyc_GJFA_528_MONOMER or MetaCyc_GJFA_5345_MONOMER | -
3'-Ribonucleotide phosphohydrolase | H2O + nucleoside 3'-phosphate ⇌ ribonucleoside + phosphate | intracellular | 3.1.3.31, 3.1.3.6 | MetaCyc_GJFA_5201_MONOMER | -
MNXR36846_i | DNA ⇌ DNA + a nucleoside monophosphate | intracellular | 3.1.11.2 | MetaCyc_GJFA_2428_MONOMER | -
MNXR36848_i | a nucleoside monophosphate ⇌ RNase II degradation substrate mRNA | intracellular | 3.1.13.1 | MetaCyc_GJFA_2332_MONOMER or MetaCyc_GJFA_4082_MONOMER or MetaCyc_GJFA_1835_MONOMER | -
MNXR37998_i | a tRNA precursor with a 5' extension and a long 3' trailer ⇌ a tRNA precursor with a 5' extension and a short 3' extension + a nucleoside monophosphate | intracellular | 3.1.13.1 | MetaCyc_GJFA_2332_MONOMER or MetaCyc_GJFA_4082_MONOMER or MetaCyc_GJFA_1835_MONOMER | -
MNXR24313_i | a polycistronic tRNA precursor ⇌ a tRNA precursor with a 5' extension and a short 3' extension + a polycistronic tRNA precursor | intracellular | 3.1.26.12 | MetaCyc_GJFA_1448_MONOMER or MetaCyc_GJFA_2332_MONOMER or MetaCyc_GJFA_4082_MONOMER | -
MNXR19665_i | a tRNA precursor with a 5' extension and a short 3' extension ⇌ a single-stranded RNA + a tRNA precursor with a short 3' extension | intracellular | 3.1.26.5 | MetaCyc_GJFA_2332_MONOMER or MetaCyc_GJFA_4082_MONOMER or MetaCyc_GJFA_4607_MONOMER | -
MNXR24321_i | RNase E mRNA processing substrate ⇌ RNase E processing product mRNA + a single-stranded RNA | intracellular | 3.1.26.12 | MetaCyc_GJFA_1448_MONOMER or MetaCyc_GJFA_2332_MONOMER or MetaCyc_GJFA_4082_MONOMER | -
MNXR19661_i | RNase E degradation substrate mRNA ⇌ a single-stranded RNA | intracellular | 3.1.26.12 | MetaCyc_GJFA_1448_MONOMER or MetaCyc_GJFA_2332_MONOMER or MetaCyc_GJFA_4082_MONOMER | -
MNXR24322_i | 5S rRNA + 2 a single-stranded RNA ⇌ 9S rRNA | intracellular | 3.1.26.12 | MetaCyc_GJFA_1448_MONOMER or MetaCyc_GJFA_2332_MONOMER or MetaCyc_GJFA_4082_MONOMER | -
MNXR24323_i | RNase G degradation substrate mRNA ⇌ 2 a single-stranded RNA | intracellular | 3.1.26.12 | MetaCyc_GJFA_1448_MONOMER or MetaCyc_GJFA_2332_MONOMER or MetaCyc_GJFA_4082_MONOMER | -
MNXR24308_i | a tRNA precursor with a 5' extension ⇌ a single-stranded RNA + an uncharged tRNA | intracellular | 3.1.26.5 | MetaCyc_GJFA_2332_MONOMER or MetaCyc_GJFA_4082_MONOMER or MetaCyc_GJFA_4607_MONOMER | -
MNXR19663_i | RNase III mRNA processing substrate ⇌ RNase III processing product mRNA + 2 a single-stranded RNA | intracellular | 3.1.26.3 | MetaCyc_GJFA_2332_MONOMER or MetaCyc_GJFA_4082_MONOMER or MetaCyc_GJFA_3397_MONOMER | -
MNXR38000_i | ribonucleoside diphosphate + an uncharged tRNA ⇌ a tRNA precursor with a short 3' extension + phosphate | intracellular | 2.7.7.56 | MetaCyc_GJFA_4485_MONOMER | -
MNXR38002_i | a tRNA precursor with a short 3' extension ⇌ an uncharged tRNA + a nucleoside monophosphate | intracellular | 3.1.13.5 | MetaCyc_GJFA_2486_MONOMER | -
MNXR38004_i | a nucleoside monophosphate ⇌ mutated tRNA | intracellular | 3.1.13.1 | MetaCyc_GJFA_1835_MONOMER | -
MNXR37944_i | a tRNA precursor with a 5' extension and a long 3' trailer ⇌ a tRNA precursor with a 5' extension + a nucleoside monophosphate | intracellular | 3.1.13.1 | MetaCyc_GJFA_1835_MONOMER | -
MNXR37999_i | ribonucleoside diphosphate + a tRNA precursor with a 5' extension ⇌ a tRNA precursor with a 5' extension and a short 3' extension + phosphate | intracellular | 2.7.7.56 | MetaCyc_GJFA_4485_MONOMER | -
MNXR38001_i | a tRNA precursor with a 5' extension and a short 3' extension ⇌ a tRNA precursor with a 5' extension + a nucleoside monophosphate | intracellular | 3.1.13.5 | MetaCyc_GJFA_2486_MONOMER | -
MNXR36946_i | H2O + ribonucleoside triphosphate ⇌ H(+) + diphosphate(3-) + a nucleoside monophosphate | intracellular | 3.6.1.19 | MetaCyc_GJFA_101_MONOMER or MetaCyc_GJFA_3604_MONOMER | -
MNXR61639_i | H2O + oligonucleotide ⇌ a nucleoside monophosphate | intracellular | 3.1.13.3 | MetaCyc_GJFA_5148_MONOMER | -
MNXR61637_i | H2O + single-stranded DNA ⇌ a single-stranded oligodeoxyribonucleotide + a nucleoside monophosphate | intracellular | 3.1.11.6 | MetaCyc_GJFA_470_MONOMER or MetaCyc_GJFA_3334_MONOMER | -
MNXR61655_i | H2O + a RNA-DNA hybrid ⇌ DNA + a nucleoside monophosphate | intracellular | 3.1.26.4 | MetaCyc_GJFA_183_MONOMER or MetaCyc_GJFA_215_MONOMER | -
MNXR61640_i | a nucleoside monophosphate + polynucleotide ⇌ a tRNA precursor | intracellular | 3.1.13.5 | MetaCyc_GJFA_2486_MONOMER | -
MNXR61653_i | H2O + a tRNA precursor ⇌ mature tRNA + a single-stranded oligoribonucleotide | intracellular | 3.1.26.11 | MetaCyc_GJFA_3109_MONOMER | -
MNXR61647_i | H2O + DNA ⇌ a 5'-phospho terminated DNA + a 3'-hydroxy terminated DNA | intracellular | 3.1.21.7 | MetaCyc_GJFA_4921_MONOMER | -
MNXR36914_i | DNA + 2,6-diamino-5-formamido-4-hydroxypyrimidine ⇌ a DNA containing ring-opened 7-methylguanine + H2O | intracellular | 3.2.2.23 | MetaCyc_GJFA_4477_MONOMER | -
MNXR61738_i | DNA + an alkylated nucleobase ⇌ an alkylated DNA + H2O | intracellular | 3.2.2.21 | MetaCyc_GJFA_2837_MONOMER | -
MNXR63945_i | H(+) + diphosphate(3-) + GTP ⇌ H(+) + guanosine 3'-diphosphate 5'-triphosphate + H2O | intracellular | 3.1.7.2 | MetaCyc_GJFA_4493_MONOMER | -
MNXR14612_i | diphosphate(3-) + RNA ⇌ RNA + ribonucleoside triphosphate | intracellular | 2.7.7.48, 2.7.7.6 | MetaCyc_GJFA_4044_MONOMER or MetaCyc_GJFA_4128_MONOMER or MetaCyc_GJFA_4492_MONOMER or MetaCyc_GJFA_4909_MONOMER or MetaCyc_GJFA_4910_MONOMER | -
MNXR61660_i | RNA + H2O ⇌ a 3' phosphooligonucleotide + nucleoside 3'-phosphate | intracellular | 3.1.27.1, 3.1.27.5 | MetaCyc_GJFA_645_MONOMER or MetaCyc_GJFA_2332_MONOMER or MetaCyc_GJFA_4082_MONOMER | -
MNXR17217_i | RNA + ribonucleoside diphosphate ⇌ RNA + phosphate | intracellular | 2.7.7.56, 2.7.7.8 | MetaCyc_GJFA_4006_MONOMER or MetaCyc_GJFA_4485_MONOMER | -
2'-Deoxyribonucleoside triphosphate:oxydized-thioredoxin 2'-oxidoreductase | thioredoxin + ribonucleoside triphosphate ⇌ thioredoxin disulfide + H2O + 2'-deoxyribonucleoside triphosphate | intracellular | 1.17.4.2 | MetaCyc_GJFA_5225_MONOMER | -
MNXR63936_i | thioredoxin + biotinate sulfoxide ⇌ thioredoxin disulfide + H2O + biotin | intracellular | 1.-.-.- | MetaCyc_GJFA_2556_MONOMER or MetaCyc_GJFA_4402_MONOMER | -
MNXR20176_i | a biotinylated [BCCP monomer] + diphosphate(3-) + AMP ⇌ a [biotin-carboxyl-carrier protein monomer] + ATP + biotin | intracellular | 6.3.4.15 | MetaCyc_GJFA_4895_MONOMER | -
2'-Deoxyribonucleoside diphosphate:oxidized-thioredoxin 2'-oxidoreductase | thioredoxin + ribonucleoside diphosphate ⇌ thioredoxin disulfide + H2O + 2'-deoxyribonucleoside diphosphate | intracellular | 1.17.4.1 | MetaCyc_GJFA_3069_MONOMER or MetaCyc_GJFA_3070_MONOMER or MetaCyc_GJFA_3502_MONOMER or MetaCyc_GJFA_3503_MONOMER | -
MNXR64198_i | thioredoxin ⇌ thioredoxin disulfide + 2 e(-) | intracellular | - | - | -
Reduced ferredoxin:dinitrogen oxidoreductase (ATP-hydrolysing) | H2 ⇌ 2 H(+) + 2 e(-) | intracellular | 1.18.6.1 | MetaCyc_GJFA_3305_MONOMER or MetaCyc_GJFA_3306_MONOMER or MetaCyc_GJFA_3308_MONOMER or MetaCyc_GJFA_3310_MONOMER or MetaCyc_GJFA_3311_MONOMER or MetaCyc_GJFA_3312_MONOMER or MetaCyc_GJFA_3313_MONOMER or MetaCyc_GJFA_3543_MONOMER or MetaCyc_GJFA_3546_MONOMER or MetaCyc_GJFA_3547_MONOMER or MetaCyc_GJFA_3548_MONOMER | -
ATP:nucleoside-diphosphate phosphotransferase | H(+) + ATP + ribonucleoside diphosphate ⇌ ribonucleoside triphosphate + ADP | intracellular | 2.7.4.6 | MetaCyc_GJFA_3343_MONOMER | -
MNXR37323_i | diphosphate(3-) + AMP + OPC8-CoA ⇌ CoA + ATP + 3-oxo-2-(cis-2'-pentenyl)-cyclopentane-1-octanoate | intracellular | 6.2.1.- | - | -
MNXR21418_i | a carboxy-adenylated small subunit of molybdopterin synthase + diphosphate(3-) ⇌ a small subunit of molybdopterin synthase + ATP | intracellular | 2.7.7.80 | - | -
MNXR63502_i | H(+) + ATP + molybdopterin(3-) ⇌ diphosphate(3-) + adenylyl-molybdopterin | intracellular | 2.7.7.75 | MetaCyc_GJFA_9_MONOMER | -
adenylyl-molybdopterin:molybdate molybdate transferase (AMP-forming) | H(+) + molybdic acid + adenylyl-molybdopterin ⇌ 3 H(+) + AMP + H2O + MoO2-molybdopterin cofactor | intracellular | 2.10.1.1 | MetaCyc_GJFA_902_MONOMER | -
MNXR63860_i | H(+) + MoO2-molybdopterin cofactor + GTP ⇌ diphosphate(3-) + Mo(VI)-molybdopterin guanine dinucleotide | intracellular | 2.7.7.77 | MetaCyc_GJFA_4766_MONOMER | -
MNXR61616_i | 2 H(+) + a citrate lyase apo-[acyl-carrier protein] + 2'-(5''-triphosphoribosyl)-3'-dephospho-CoA ⇌ diphosphate(3-) + a citrate lyase holo-[acyl-carrier protein] | intracellular | 2.7.7.61 | MetaCyc_GJFA_648_MONOMER | -
MNXR63932_i | H(+) + a 1,2-diacylglycerol-3-phosphate + CTP(3-) ⇌ diphosphate(3-) + a CDP-2,3,4-saturated-diacylglycerol | intracellular | 2.7.7.41 | MetaCyc_GJFA_1982_MONOMER or MetaCyc_GJFA_175_MONOMER | -
MNXR62071_i | ATP + messenger RNA ⇌ diphosphate(3-) + messenger RNA | intracellular | 2.7.7.19 | MetaCyc_GJFA_144_MONOMER | -
MNXR20777_i | diphosphate(3-) + Cyclic-Phosphate-Terminated-RNAs + AMP ⇌ 3-Prime-Phosphate-Terminated-RNAs + ATP | intracellular | 6.5.1.4 | MetaCyc_GJFA_4233_MONOMER | -
MNXR21892_i | diphosphate(3-) + AMP + a 2'-phospho-[ligated tRNA] ⇌ a 5' half-tRNA molecule with a 2',3' cyclic phosphate on its 3' end + ATP + a 3' half-tRNA molecule with a hydroxyl on its 5' end | intracellular | 6.5.1.- | MetaCyc_GJFA_681_MONOMER | -
MNXR24190_i | a 3' half-tRNA molecule with a hydroxyl on its 5' end ⇌ a ligated tRNA | intracellular | 6.5.1.- | MetaCyc_GJFA_148_MONOMER | -
MNXR20224_i | acetate + ATP + a [citrate-lyase] (thiol form) ⇌ diphosphate(3-) + AMP + a [citrate-lyase] (acetyl form) | intracellular | 6.2.1.22 | MetaCyc_GJFA_652_MONOMER | -
MNXR19391_i | S-acetylphosphopantotheine(2-) + a [citrate-lyase] (thiol form) ⇌ D-pantetheine 4'-phosphate + a [citrate-lyase] (acetyl form) | intracellular | 2.3.1.49 | - | -
MNXR20227_i | 6 H2O + a [citrate-lyase] (acetyl form) ⇌ 6 acetate + a [citrate-lyase] (thiol form) | intracellular | 3.1.2.16 | - | -
O3-Acetyl-L-serine acetate-lyase (adding hydrogen sulfide) | 2 H(+) + acetate + L-selenocysteine zwitterion ⇌ H(+) + O-acetyl-L-serine zwitterion + hydrogen selenide | intracellular | 2.5.1.47 | MetaCyc_GJFA_3247_MONOMER or MetaCyc_GJFA_3253_MONOMER | -
MNXR20229_i | citrate + a [citrate-lyase] (acetyl form) ⇌ a [citrate-lyase] (citryl form) + acetate | intracellular | 2.8.3.10 | MetaCyc_GJFA_649_MONOMER or MetaCyc_GJFA_650_MONOMER or MetaCyc_GJFA_651_MONOMER | -
MNXR20228_i | oxaloacetate + a [citrate-lyase] (acetyl form) ⇌ a [citrate-lyase] (citryl form) | intracellular | 4.1.3.34 | MetaCyc_GJFA_649_MONOMER or MetaCyc_GJFA_650_MONOMER or MetaCyc_GJFA_651_MONOMER | -
MNXR3900_i | H2O + dATP ⇌ H(+) + diphosphate(3-) + dAMP | intracellular | 3.6.1.- | MetaCyc_GJFA_2549_MONOMER | -
2,3-dihydroxybenzoate:L-serine ligase | 3 H(+) + 6 diphosphate(3-) + 6 AMP + enterobactin ⇌ 6 ATP + 3 2,3-dihydroxybenzoate + 3 L-serine | intracellular | 6.3.2.14 | MetaCyc_GJFA_618_MONOMER | -
MNXR24306_i | a polycistronic tRNA precursor ⇌ a polycistronic tRNA precursor + a tRNA precursor with a 5' extension and a long 3' trailer | intracellular | 3.1.26.12 | MetaCyc_GJFA_1448_MONOMER or MetaCyc_GJFA_2332_MONOMER or MetaCyc_GJFA_4082_MONOMER | -
MNXR9881_i | 2 H2O + CTP(3-) ⇌ H(+) + 2 H(+) + CMP + 2 phosphate | intracellular | 3.6.1.5 | - | -
MNXR36198_i | UDP-N-acetylmuramoyl-L-alanyl-gamma-D-glutamyl-L-lysyl-D-alanyl-D-alanine(3-) + ditrans,octacis-undecaprenyl phosphate ⇌ undecaprenyldiphosphonato-N-acetylmuramoyl-L-alanyl-D-gamma-glutamyl-L-lysyl-D-alanyl-D-alanine + UMP(2-) | intracellular | 2.7.8.13 | MetaCyc_GJFA_89_MONOMER | -
MNXR61584_i | UDP + a N-acetyl-D-glucosaminyl-lipopolysaccharide ⇌ a lipopolysaccharide + UDP-N-acetyl-alpha-D-glucosamine(2-) | intracellular | 2.4.1.56 | MetaCyc_GJFA_4468_MONOMER | -
MNXR24084_i | 2 H(+) + NADH(2-) + 4-chlorosalicylate + dioxygen ⇌ CO(2) + H2O + 4-chlorocatechol + NAD(+) | intracellular | 1.14.13.1 | MetaCyc_GJFA_2976_MONOMER | -
MNXR24085_i | 2 H(+) + NADH(2-) + 5-chlorosalicylate + dioxygen ⇌ CO(2) + H2O + 4-chlorocatechol + NAD(+) | intracellular | 1.14.13.1 | MetaCyc_GJFA_2976_MONOMER | -
4-(phosphonooxy)threonine:NAD oxidoreductase | NADH(2-) + 3-ammonio-2-oxopropyl phosphate(1-) + CO(2) ⇌ 4-(phosphonooxy)-L-threonine + NAD(+) | intracellular | 1.1.1.262 | MetaCyc_GJFA_56_MONOMER | -
MNXR20832_i | 2 H(+) + NADH(2-) + 5-methylsalicylate + dioxygen ⇌ CO(2) + H2O + NAD(+) + 4-methylcatechol | intracellular | 1.14.13.1 | MetaCyc_GJFA_2976_MONOMER | -
RXN0-7024 | (-)-ureidoglycolate + NAD(+) ⇌ oxalurate + NADH(2-) + H(+) | intracellular | - | MetaCyc_GJFA_569_MONOMER | -
MNXR21100_i | H(+) + NADH(2-) + 3-methoxy-4-hydroxyphenylglycolaldehyde ⇌ 3-methoxy-4-hydroxyphenylglycol + NAD(+) | intracellular | 1.1.1.1 | MetaCyc_GJFA_405_MONOMER or MetaCyc_GJFA_1725_MONOMER or MetaCyc_GJFA_2054_MONOMER or MetaCyc_GJFA_2463_MONOMER or MetaCyc_GJFA_4433_MONOMER | -
MNXR22914_i | H(+) + NADH(2-) + 3-methylthiopropanal ⇌ 3-methylthiopropanol + NAD(+) | intracellular | 1.1.1.1 | MetaCyc_GJFA_405_MONOMER or MetaCyc_GJFA_1725_MONOMER or MetaCyc_GJFA_2054_MONOMER or MetaCyc_GJFA_2463_MONOMER or MetaCyc_GJFA_4433_MONOMER | -
MNXR61936_i | 2 H(+) + NADH(2-) + sirohydrochlorin ⇌ H(+) + precorrin-2(7-) + NAD(+) | intracellular | 1.3.1.76 | MetaCyc_GJFA_4189_MONOMER | -
MNXR5286_i | H(+) + 2 S-adenosyl-L-homocysteine + precorrin-2(7-) ⇌ 2 S-adenosyl-L-methionine + uroporphyrinogen III(8-) | intracellular | 2.1.1.107 | MetaCyc_GJFA_4714_MONOMER | -
MNXR63937_i | S-adenosyl-L-homocysteine + a protein containing methylthiolated aspartate ⇌ S-adenosyl-L-methionine + protein polypeptide chain | intracellular | - | MetaCyc_GJFA_912_MONOMER | -
Phosphoprotein phosphohydrolase | H2O + a phosphoprotein ⇌ protein polypeptide chain + phosphate | intracellular | 3.1.3.16 | MetaCyc_GJFA_3558_MONOMER or MetaCyc_GJFA_2522_MONOMER | -
L-Leucyl-tRNA:protein leucyltransferase | Leu-tRNA(Leu) + protein polypeptide chain ⇌ L-leucyl-protein + polynucleotide | intracellular | 2.3.2.6 | MetaCyc_GJFA_968_MONOMER | -
MNXR61873_i | H2O + N-substituted aminoacyl-tRNA ⇌ an N-substituted amino acid + polynucleotide | intracellular | 3.1.1.29 | MetaCyc_GJFA_1690_MONOMER | -
MNXR63853_i | polynucleotide ⇌ tRNA containing 5,6-dihydrouridine | intracellular | - | MetaCyc_GJFA_2975_MONOMER or MetaCyc_GJFA_4094_MONOMER or MetaCyc_GJFA_5034_MONOMER | -
ATP:protein phosphotransferase | ATP + protein polypeptide chain ⇌ a phosphoprotein + ADP | intracellular | 2.7.1.13, 2.7.11.1, 2.7.11.10, 2.7.11.11, 2.7.11.12, 2.7.11.13, 2.7.11.17, 2.7.11.21, 2.7.11.22, 2.7.11.24, 2.7.11.25, 2.7.11.30, 2.7.11.8, 2.7.11.9, 2.7.12.1, 2.7.12.2 | MetaCyc_GJFA_4769_MONOMER | -
MNXR35271_i | H(+) + S-adenosyl-L-homocysteine + ubiquinol-9 ⇌ S-adenosyl-L-methionine + 3-demethylubiquinol-9 | intracellular | 2.1.1.64 | MetaCyc_GJFA_3067_MONOMER | -
MNXR23718_i | H(+) + ubiquinol-7 + S-adenosyl-L-homocysteine ⇌ S-adenosyl-L-methionine + 3-demethylubiquinol-7 | intracellular | 2.1.1.64 | MetaCyc_GJFA_3067_MONOMER | -
MNXR1632_i | H(+) + S-adenosyl-L-homocysteine + ubiquinol-8 ⇌ S-adenosyl-L-methionine + 3-demethylubiquinol-8 | intracellular | 2.1.1.64 | - | -
MNXR13760_i | H(+) + S-adenosyl-L-homocysteine + ubiquinol-6 ⇌ S-adenosyl-L-methionine + 3-demethylubiquinol-6 | intracellular | 2.1.1.64 | MetaCyc_GJFA_3067_MONOMER | -
MNXR23725_i | H(+) + S-adenosyl-L-homocysteine + ubiquinol-10 ⇌ S-adenosyl-L-methionine + 3-demethylubiquinol-10 | intracellular | 2.1.1.64 | - | -
MNXR57392_i | H(+) + 5-methylcytosine1407 in 16S rRNA + S-adenosyl-L-homocysteine ⇌ cytosine1407 in 16S rRNA + S-adenosyl-L-methionine | intracellular | 2.1.1.178 | MetaCyc_GJFA_2519_MONOMER | -
MNXR32575_i | H2O + uroporphyrinogen III(8-) ⇌ hydroxymethylbilane | intracellular | 4.2.1.75 | MetaCyc_GJFA_4715_MONOMER | -
MNXR37222_i | 4 H(+) + H2O + 4 porphobilinogen(1-) ⇌ 4 H(+) + 4 NH4(+) + hydroxymethylbilane | intracellular | 2.5.1.61 | MetaCyc_GJFA_4716_MONOMER | -
2,3-diaminopropanoate ammonia-lyase (adding water; pyruvate-forming) | H(+) + 3-amino-L-alanine + H2O ⇌ 2 NH4(+) + pyruvate | intracellular | 4.3.1.15 | MetaCyc_GJFA_3711_MONOMER | -
MNXR24109_i | H2O + [tRNAArg2]-adenosine34 ⇌ NH4(+) + [tRNAArg2]-inosine34 | intracellular | 3.5.4.- | MetaCyc_GJFA_3389_MONOMER | -
MNXR24226_i | H(+) + NH4(+) ⇌ NH4(+) | intracellular | - | - | -
2-Acetolactate pyruvate-lyase (carboxylating) | pyruvate + 2-Hydroxyethyl-ThPP ⇌ H(+) + 2-acetyllactate + Thiamine diphosphate | intracellular | 2.2.1.6 | ECs0081 or ECs0082 or ECs4611 or ECs4612 or ECs4702 or ECs4703 | -
MNXR57101_i | H(+) + AMP + Thiamine diphosphate ⇌ ATP + thiamine(1+) | intracellular | 2.7.6.2 | - | -
MNXR5047_i | H2O + thiamine(1+) monophosphate(2-) ⇌ thiamine(1+) + phosphate | intracellular | 3.1.3.2 | MetaCyc_GJFA_3566_MONOMER or MetaCyc_GJFA_5041_MONOMER | -
MNXR5103_i | H(+) + thiamine(1+) monophosphate(2-) + ADP ⇌ ATP + thiamine(1+) | intracellular | 2.7.1.89 | MetaCyc_GJFA_1470_MONOMER | -
MNXR61854_i | pyruvate + N-acetyl-alpha-D-mannosamine ⇌ N-acetylneuraminate | intracellular | 4.1.3.3 | MetaCyc_GJFA_4061_MONOMER | -
MNXR22557_i | pyruvate + hydroxylamine ⇌ H2O + pyruvate oxime | intracellular | - | - | -
MNXR61446_i | 2 H(+) + 2 a reduced cytochrome c-553 + pyruvate ⇌ 2 an oxidized cytochrome c-553 + (R)-lactate | intracellular | 1.1.2.5 | MetaCyc_GJFA_1973_MONOMER | -
3-mercaptopyruvate:cyanide sulfurtransferase | H(+) + pyruvate + isothiocyanic acid ⇌ H(+) + 3-mercaptopyruvate + hydrogen cyanide | intracellular | 2.8.1.2 | MetaCyc_GJFA_3350_MONOMER | -
MNXR61613_i | pyruvate + 3'-phospho-L-histidine ⇌ a [protein]-L-histidine + phosphoenolpyruvate | intracellular | 2.7.3.9 | MetaCyc_GJFA_3249_MONOMER | -
MNXR19579_i | H(+) + a protein N-phospho-L-histidine + ADP ⇌ ATP + a [protein]-L-histidine | intracellular | 2.7.13.3 | MetaCyc_GJFA_444_MONOMER or MetaCyc_GJFA_1141_MONOMER or MetaCyc_GJFA_2572_MONOMER or MetaCyc_GJFA_3609_MONOMER or MetaCyc_GJFA_4572_MONOMER or MetaCyc_GJFA_4780_MONOMER or MetaCyc_GJFA_5112_MONOMER | -
Secondary_alcohol:NAD+ oxidoreductase | H(+) + NADH(2-) + ketone ⇌ a secondary alcohol + NAD(+) | intracellular | 1.1.1.1, 1.1.1.- | MetaCyc_GJFA_405_MONOMER or MetaCyc_GJFA_1725_MONOMER or MetaCyc_GJFA_2054_MONOMER or MetaCyc_GJFA_2463_MONOMER or MetaCyc_GJFA_4433_MONOMER | -
MNXR37225_i | H2O + a pectin ⇌ methanol + a pectate | intracellular | 3.1.1.11 | MetaCyc_GJFA_801_MONOMER | -
MNXR22497_i | methanol + a homogalacturonan ⇌ methylesterified 1,4-α-D-galacturonosyl + H2O | intracellular | 3.1.1.11 | MetaCyc_GJFA_801_MONOMER | -
MNXR62209_i | H2O + methyl (-)-jasmonate ⇌ H(+) + methanol + jasmonate | intracellular | 3.1.1.1 | MetaCyc_GJFA_4224_MONOMER | -
MNXR24752_i | H(+) + methanol + salicylate ⇌ methyl salicylate + H2O | intracellular | 3.1.1.1 | MetaCyc_GJFA_4224_MONOMER | -
MNXR21002_i | H(+) + methanol + indole-3-acetate ⇌ methyl indole-3-acetate + H2O | intracellular | 3.1.1.1 | MetaCyc_GJFA_4224_MONOMER | -
MNXR6513_i | H2O + raffinose ⇌ sucrose + alpha-D-galactose | intracellular | 3.2.1.-, 3.2.1.22 | MetaCyc_GJFA_5106_MONOMER | -
Sugar-phosphate phosphohydrolase | H2O + sugar phosphate ⇌ sucrose + phosphate | intracellular | 3.1.3.23 | MetaCyc_GJFA_4600_MONOMER or MetaCyc_GJFA_4738_MONOMER | -
MNXR3652_i | H2O + N(alpha)-methyl-L-tryptophan zwitterion + dioxygen ⇌ hydrogen peroxide + formaldehyde + L-tryptophan zwitterion | intracellular | 1.5.3.2 | MetaCyc_GJFA_1423_MONOMER | -
R09093 | (6R)-5,10-methylenetetrahydrofolate + H2O ⇌ formaldehyde + (6S)-5,6,7,8-tetrahydrofolate | intracellular | - | - | -
erythrulose-1-phosphate formaldehyde-lyase (glycerone-phosphate-forming) | formaldehyde + glycerone phosphate ⇌ L-erythrulose 1-phosphate(2-) | intracellular | 4.1.2.2 | MetaCyc_GJFA_2859_MONOMER | -
MNXR61452_i | H(+) + (2Z,4E)-2-hydroxy-6-oxonona-2,4-diene-1,9-dioate ⇌ dioxygen + 3-(2,3-dihydroxyphenyl)propanoate | intracellular | 1.13.11.16 | MetaCyc_GJFA_397_MONOMER | -
superoxide:superoxide oxidoreductase | 2 H(+) + 2 superoxide ⇌ hydrogen peroxide + dioxygen | intracellular | 1.15.1.1 | MetaCyc_GJFA_1112_MONOMER or MetaCyc_GJFA_1961_MONOMER or MetaCyc_GJFA_2326_MONOMER or MetaCyc_GJFA_2336_MONOMER or MetaCyc_GJFA_4823_MONOMER | -
MNXR20332_i | a cis-3-enoyl-CoA ⇌ a trans-2-enoyl-CoA | intracellular | 5.3.3.8 | MetaCyc_GJFA_3178_MONOMER | -
MNXR61996_i | formate + propanoyl-CoA ⇌ CoA + 2-oxobutanoate | intracellular | 2.3.1.- | MetaCyc_GJFA_984_MONOMER | -
GTP 7,8-8,9-dihydrolase | H2O + GTP ⇌ H(+) + formate + 7,8-dihydroneopterin 3'-triphosphate(4-) | intracellular | 3.5.4.16 | MetaCyc_GJFA_2994_MONOMER | -
glycinamide ribonucleotide transformylase | H(+) + N(2)-formyl-N(1)-(5-phospho-D-ribosyl)glycinamide(2-) + ADP + phosphate ⇌ ATP + formate + N(1)-(5-phospho-D-ribosyl)glycinamide(1-) | intracellular | 2.1.2.- | MetaCyc_GJFA_2533_MONOMER | -
MNXR37985_i | H2O + 4-deoxy-4-formamido-α-L-arabinopyranosyl ditrans,octacis-undecaprenyl phosphate ⇌ 4-amino-4-deoxy-alpha-L-arabinopyranosyl ditrans,octacis-undecaprenyl phosphate + formate | intracellular | - | - | -
MNXR63857_i | 2 4-amino-4-deoxy-alpha-L-arabinopyranosyl ditrans,octacis-undecaprenyl phosphate + Kdo2-lipid A(6-) ⇌ (beta-L-Ara4N)2-(KDO)2-lipid A(2-) + 2 ditrans,octacis-undecaprenyl phosphate | intracellular | 2.4.2.43 | MetaCyc_GJFA_3097_MONOMER | -
MNXR63867_i | UDP + 4-deoxy-4-formamido-α-L-arabinopyranosyl ditrans,octacis-undecaprenyl phosphate ⇌ UDP-4-deoxy-4-formamido-beta-L-arabinose + ditrans,octacis-undecaprenyl phosphate | intracellular | 2.7.8.30 | MetaCyc_GJFA_3094_MONOMER | -
MNXR22144_i | H2O + 1-palmitoyl-2-linoleoyl-phosphatidylcholine ⇌ H(+) + palmitate + 2-18:2(9Z,12Z)-lysophosphatidylcholine | intracellular | 3.1.1.32 | - | -
MNXR62082_i | phosphate + propanoyl-CoA ⇌ CoA + propanoyl phosphate | intracellular | 2.3.1.- | MetaCyc_GJFA_3134_MONOMER | -
MNXR61478_i | H2O + oxaloacetate + propanoyl-CoA ⇌ H(+) + CoA + (2S,3S)-2-methylcitrate(3-) | intracellular | 2.3.3.5 | MetaCyc_GJFA_380_MONOMER | -
MNXR33677_i | (Z)-but-2-ene-1,2,3-tricarboxylate + H2O ⇌ (2S,3S)-2-methylcitrate(3-) | intracellular | 4.2.1.79 | MetaCyc_GJFA_381_MONOMER | -
MNXR23192_i | H(+) + HSO(3)(-) ⇌ HSO(3)(-) | intracellular | - | - | -
MNXR21811_i | 3 H2O + [DsrC] persulfide ⇌ HSO(3)(-) + a DsrC protein with an intramolecular disulfide bond | intracellular | 1.8.99.1 | MetaCyc_GJFA_3586_MONOMER or MetaCyc_GJFA_3587_MONOMER | -
MNXR37478_i | a DsrC protein with an intramolecular disulfide bond + hydrogen sulfide ⇌ [DsrC] persulfide | intracellular | - | - | -
MNXR22505_i | L-canavanine + fumarate(2-) ⇌ canavaninosuccinate | intracellular | 4.3.2.1 | MetaCyc_GJFA_4879_MONOMER | -
MNXR61487_i | a DNA containing 6-O-methylguanine + peptidyl-cysteine ⇌ DNA (without 6-O-methylguanine) + a protein-S-methyl-L-cysteine | intracellular | 2.1.1.63 | MetaCyc_GJFA_1886_MONOMER or MetaCyc_GJFA_3052_MONOMER | -
MNXR21667_i | 5'-chloro-5'-deoxyadenosine + phosphate ⇌ 5-chloro-5-deoxyribose 1-phosphate + adenine | intracellular | 2.4.2.1 | MetaCyc_GJFA_5355_MONOMER | -